filtered-Reactions.tbl (DriesClose/Validation-PaRMMoSaHN): reductive TCA cycle I
Organism: an organism or community that the file does not name
12 reactions and 9 genes.

1. (S)-malate hydro-lyase (fumarate-forming), EC 4.2.1.2
   L-Malate <-> H2O + Fumarate  (cytosol)
   Genes: EGBHEG_02865 or EGBHEG_15415 or EGBHEG_15620

2. citrate hydroxymutase, EC 4.2.1.3, 4.2.1.4
   Citrate <-> Isocitrate  (cytosol)
   Genes: EGBHEG_22805

3. isocitrate hydro-lyase (cis-aconitate-forming), EC 4.2.1.3, 4.2.1.4
   Isocitrate <-> H2O + cis-Aconitate  (cytosol)
   Genes: EGBHEG_22805

4. citrate hydro-lyase (cis-aconitate-forming), EC 4.2.1.3, 4.2.1.4
   Citrate <-> H2O + cis-Aconitate  (cytosol)
   Genes: EGBHEG_22805

5. isocitrate hydro-lyase (cis-aconitate-forming), EC 4.2.1.3, 4.2.1.4
   D-threo-Isocitric acid <-> H2O + cis-Aconitate  (cytosol)
   Genes: EGBHEG_22805

6. isocitrate hydro-lyase (cis-aconitate-forming), EC 4.2.1.3, 4.2.1.4
   D-erythro-Isocitric acid <-> H2O + cis-Aconitate  (cytosol)
   Genes: EGBHEG_22805

7. citrate hydroxymutase, EC 4.2.1.3, 4.2.1.4
   Citrate <-> D-threo-Isocitric acid  (cytosol)
   Genes: EGBHEG_22805

8. citrate hydroxymutase, EC 4.2.1.3, 4.2.1.4
   Citrate <-> D-erythro-Isocitric acid  (cytosol)
   Genes: EGBHEG_22805

9. Pyruvate:carbon-dioxide ligase (ADP-forming), EC 6.4.1.1
   Pyruvate + ATP + H2CO3 -> Phosphate + H+ + ADP + Oxaloacetate  (cytosol)
   Genes: EGBHEG_05000 or EGBHEG_06090

10. pyruvate ferredoxin oxidoreductase, EC 1.2.7.1, 1.2.7.2
   H+ + CO2 + Acetyl-CoA + 2 Reducedferredoxin <-> Pyruvate + CoA + 2 Oxidizedferredoxin  (cytosol)
   Genes: EGBHEG_00510 or EGBHEG_09725 or EGBHEG_20805

11. PDH2, EC 1.2.7.1, 1.2.7.2
   2 H+ + Pyruvate + CoA + FMN -> CO2 + Acetyl-CoA + FMNH2  (cytosol)
   Genes: EGBHEG_00510 or EGBHEG_09725 or EGBHEG_20805

12. 2-oxobutanoate:ferredoxin 2-oxidoreductase (CoA-propionylating), EC 1.2.7.1, 1.2.7.2
   CoA + 2-Oxobutyrate + 2 Oxidizedferredoxin -> H+ + CO2 + Propionyl-CoA + 2 Reducedferredoxin  (cytosol)
   Genes: EGBHEG_00510 or EGBHEG_09725 or EGBHEG_20805